One subsystem of EMBL GEMs Olsenella umbonata KHGC19, a genome-scale metabolic model of Olsenella umbonata KHGC19: 4 reactions and 5 genes.
The model file names no subsystems; reactions are grouped by the subsystem or pathway that their identifiers have in BiGG, VMH, KEGG or MetaCyc, so a group may be only a fragment of its pathway.

reaction | equation | compartment | EC | gene rule | PMID
Glutamine synthetase | ATP + L-Glutamate + Ammonium -> ADP + L-Glutamine + H+ + Phosphate | cytosol | 6.3.1.2 | WP_078686385.1 or WP_091008794.1 | -
Glutamate synthase (NADPH) | 2-Oxoglutarate + L-Glutamine + H+ + Nicotinamide adenine dinucleotide phosphate - reduced -> 2 L-Glutamate + Nicotinamide adenine dinucleotide phosphate | cytosol | 1.4.1.13 | WP_078687810.1 and WP_091008790.1 | -
Glutamate dehydrogenase  NAD | L-Glutamate + H2O + Nicotinamide adenine dinucleotide -> 2-Oxoglutarate + H+ + Nicotinamide adenine dinucleotide - reduced + Ammonium | cytosol | 1.4.1.4 | WP_078686861.1 | -
Glutamate dehydrogenase (NADP) | L-Glutamate + H2O + Nicotinamide adenine dinucleotide phosphate <-> 2-Oxoglutarate + H+ + Nicotinamide adenine dinucleotide phosphate - reduced + Ammonium | cytosol | 1.4.1.4 | WP_078686861.1 | -

Genes: WP_078686385.1, WP_091008794.1, WP_078686861.1, WP_078687810.1, WP_091008790.1

Subsystem: Glutamate metabolism